Amino sugar and nucleotide sugar metabolism in Fusobacterium nucleatum
Subsystem of 155615.5 (emmamglass/PATHGENN), a genome-scale metabolic model of Fusobacterium nucleatum. It holds 16 reactions and 15 genes.
The model file names no subsystems; reactions are grouped by the subsystem or pathway that their identifiers have in BiGG, VMH, KEGG or MetaCyc, so a group may be only a fragment of its pathway.
Identifiers like fnc:HMPREF0946_01229 are KEGG genes, often of other species, which seem to stand in for this genome's matching genes.

1. Protein-N(pai)-phosphohistidine:sugar N(pai)-phosphotransferase, EC 2.7.1.69
   N-Acetyl-beta-D-glucosamine + Protein N-pros-phosphohistidine ⇌ N-Acetyl-D-glucosamine 6-phosphate + Protein histidine  (cytosol)
   Genes: fnc:HMPREF0946_01229

2. N-Acetyl-D-glucosamine-6-phosphate amidohydrolase, EC 3.5.1.25
   N-Acetyl-D-glucosamine 6-phosphate + H2O ⇌ D-Glucosamine phosphate + Acetate  (cytosol)
   Genes: fnc:HMPREF0946_00579

3. D-Glucosamine-6-Phosphate Aminohydrolase (Ketol Isomerizing), EC 3.5.99.6
   H2O + D-Glucosamine phosphate ⇌ NH3 + 6-O-phosphonato-beta-D-fructofuranose  (cytosol)
   Genes: fnc:HMPREF0946_00589

4. Phosphoglucosamine Mutase, EC 5.4.2.10
   D-Glucosamine phosphate ⇌ D-Glucosamine1-phosphate  (cytosol)
   Genes: fnc:HMPREF0946_00875

5. Glucosamine-1-Phosphate N-Acetyltransferase, EC 2.3.1.157
   Acetyl-CoA + D-Glucosamine1-phosphate → CoA + H+ + N-Acetyl-D-glucosamine1-phosphate  (cytosol)
   Genes: fnt:HMPREF0405_01822

6. Udp-N-Acetylglucosamine Diphosphorylase, EC 2.7.7.23
   N-Acetyl-D-glucosamine1-phosphate + UTP ⇌ PPi + UDP-N-acetylglucosamine  (cytosol)
   Genes: fnt:HMPREF0405_01822

7. Udp-N-Acetylglucosamine Hydro-Lyase (Inverting; Udp-2-Acetamido-2,6-Dideoxy-Beta-L-Arabino-Hexos-4-Ulose-Forming), EC 4.2.1.115
   UDP-N-acetylglucosamine → UDP-2-acetamido-2,6-dideoxy-beta-L-arabino-4-hexulose + H2O  (cytosol)
   Genes: bson:S101395_00295

8. Phosphoenolpyruvate:Udp-N-Acetyl-D-Glucosamine 1-Carboxyvinyl-Transferase, EC 2.5.1.7
   UDP-N-acetylglucosamine + Phosphoenolpyruvate → UDP-N-acetylglucosamine enolpyruvate + Phosphate  (cytosol)
   Genes: fnc:HMPREF0946_01203

9. UDP-N-acetylmuramate:NADP+ oxidoreductase, EC 1.1.1.158, 1.3.1.98
   NADP + UDP-MurNAc ⇌ UDP-N-acetylglucosamine enolpyruvate + NADPH + H+  (cytosol)
   Genes: fnt:HMPREF0405_00268

10. UDP-N-acetylmuramate:NADP+ oxidoreductase, EC 1.1.1.158, 1.3.1.98
   UDP-MurNAc + NAD ⇌ NADH + H+ + UDP-N-acetylglucosamine enolpyruvate  (cytosol)
   Genes: fnt:HMPREF0405_00268

11. N-Acetyl-D-glucosamine 6-phosphate 2-epimerase, EC 5.1.3.9
   N-Acetyl-D-glucosamine 6-phosphate ⇌ N-Acetylmannosamine 6-phosphate  (cytosol)
   Genes: fnc:HMPREF0946_01166

12. Protein-N(pai)-phosphohistidine:sugar N(pai)-phosphotransferase, EC 2.7.1.69
   N-Acetylmuramate + Protein N-pros-phosphohistidine ⇌ 2-acetamido-3-O-[(1R)-1-carboxylatoethyl]-2-deoxy-6-O-phosphonato-beta-D-glucopyranose + Protein histidine  (cytosol)
   Genes: fnc:HMPREF0946_00388

13. rxn07474, EC 2.6.1.87, 2.6.1.92
   UDP-L-Ara4O + L-Glutamate ⇌ UDP-L-Ara4N + 2-Oxoglutarate  (cytosol)
   Genes: ded:DHBDCA_p2675 or dor:Desor_5325

14. rxn04703, EC 1.1.1.-
   UDP-N-acetyl-D-galactosamine + H2O + 2 NAD ⇌ UDP-N-acetyl-D-galactosaminuronic acid + 2 NADH + 3 H+  (cytosol)
   Genes: fus:HMPREF0409_01486

15. N-Acetylneuraminate pyruvate-lyase (N-acetyl-D-mannosamine-forming), EC 4.1.3.3
   5-acetamido-3,5-dideoxy-D-glycero-beta-D-galacto-non-2-ulopyranosonate ⇌ N-Acetyl-D-mannosamine + Pyruvate  (cytosol)
   Genes: fnt:HMPREF0405_00237

16. UDP-2,4-bis(acetamido)-2,4,6-trideoxy-beta-L-altropyranose hydrolase, EC 3.6.1.57
   UDP-2,4-bis(acetamido)-2,4,6-trideoxy-beta-L-altropyranose + H2O ⇌ 2,4-Bis(acetamido)-2,4,6-trideoxy-beta-L-altropyranose + UDP  (cytosol)
   Genes: jeo:JMA_28180